Sulfur relay system - Lactococcus lactis subsp. lactis KLDS 4.0325
KEGG pathway lld04122
Organism: Lactococcus lactis subsp. lactis KLDS 4.0325 (Prokaryotes > Bacteria > Bacilli > Lactococcus)
Genes are placed on KEGG's reference pathway by orthology. The organism may not use every step.
Class: Genetic Information Processing > Folding, sorting and degradation

[Interactions and regulation (reference wiring, genes placed by orthology)]
  Key: -> activation, -| inhibition, => induced expression, =| repressed expression, --- binding, -+- dissociation, ..> indirect effect, -/- lost interaction, ... state change.
  P620_10495 [iscS]/P620_03010 [iscS] -> P620_02325 [thiI]

[Genes]
  P620_10495: cysteine desulfurase [K04487; EC 2.8.1.7]
  P620_03010: cysteine desulfurase [K04487; EC 2.8.1.7]
  P620_04535: tRNA 2-thiouridine(34) synthase MnmA [K00566; EC 2.8.1.13]
  P620_02325: tRNA 4-thiouridine(8) synthase ThiI [K03151; EC 2.8.1.4]
